Lactobacillus rhamnosus strain Lrh30 (Tjmoutinho/Lactobacillus): Geraniol degradation
Organism: Lacticaseibacillus rhamnosus
3 reactions and 1 gene.
The model file names no subsystems; reactions are grouped by the subsystem or pathway that their identifiers have in BiGG, VMH, KEGG or MetaCyc, so a group may be only a fragment of its pathway.

1. rxn07875 (rxn07875_c), EC 1.2.1.-, 1.2.1.86
   H2O + NAD + Geranial ⇌ NADH + 2 H+ + Geranic acid  (cytosol)
   Genes: 47715_._156_._peg_._1986

2. rxn07876 (rxn07876_c), EC 1.2.1.-
   H2O + NAD + (R)-(+)-Citronellal ⇌ NADH + 2 H+ + Citronellate  (cytosol)
   Genes: 47715_._156_._peg_._1986

3. rxn07885 (rxn07885_c), EC 1.2.1.-
   H2O + NAD + (S)-(-)-Citronellal ⇌ NADH + 2 H+ + Citronellate  (cytosol)
   Genes: 47715_._156_._peg_._1986